AGORA2 Acinetobacter sp RUH2624: Unassigned
Organism: Acinetobacter sp RUH2624
5 reactions and 6 genes.

1. Propanoate:CoA ligase (AMP-forming) irreversible (r0318i)
   ATP + proton + Propionate -> Propinol adenylate + Diphosphate  (cytosol)
   Genes: HMPREF0014_RS20265

2. Propinol Adenylate:Coa Ligase (AMP-Forming) Ec:6.2.1.17 Ec:6.2.1.1 (r0220)
   Propinol adenylate + Coenzyme A <-> AMP + proton + Propanoyl-CoA  (cytosol)
   Genes: HMPREF0014_RS20265

3. ATP:(R)-Glycerate 3-Phosphotransferase Ec:2.7.1.31 (r0339)
   ATP + D-glycerate -> 3-Phospho-D-glycerate + ADP + proton  (cytosol)
   Genes: HMPREF0014_RS16790 or HMPREF0014_RS07625 or HMPREF0014_RS09410

4. Isocitrate:NADP+ Oxidoreductase (Decarboxylating) Ec:1.1.1.42 (r0422)
   Isocitrate + Nicotinamide adenine dinucleotide phosphate <-> oxalatosuccinate(3-) + proton + Nicotinamide adenine dinucleotide phosphate - reduced  (cytosol)
   Genes: HMPREF0014_RS16105 or HMPREF0014_RS16115

5. Oxalosuccinate:NADP+ Oxidoreductase (Decarboxylating) Ec:1.1.1.42 (r0082)
   oxalatosuccinate(3-) + proton -> 2-Oxoglutarate + Carbon dioxide  (cytosol)
   Genes: HMPREF0014_RS16115 or HMPREF0014_RS16105